Pathway: Toluene degradation - Sinorhizobium fredii USDA 257
KEGG pathway sfd00623
Organism: Sinorhizobium fredii USDA 257 (Prokaryotes > Bacteria > Alphaproteobacteria > Sinorhizobium)
Projected from a reference pathway through KEGG orthologs, so not all of it need apply to this organism.
Class: Metabolism > Xenobiotics biodegradation and metabolism

Reactions:
4-Methylcatechol => 3-Methyl-cis,cis-hexadienedioate. 4-Methylcatechol + Oxygen <=> 3-Methyl-cis,cis-hexadienedioate (R05299, EC 1.13.11.1). Catalysed by catechol 1,2-dioxygenase: catA (USDA257_c54460), chqB (USDA257_c56390).
3-Methyl-cis,cis-hexadienedioate => 4-Methylmuconolactone. 4-Methylmuconolactone <=> 3-Methyl-cis,cis-hexadienedioate (R05300, EC 5.5.1.1). Catalysed by muconate cycloisomerase: catB (USDA257_c54480).
3-Methyl-cis,cis-hexadienedioate <=> 3-Methylmuconolactone (R09229, EC 5.5.1.1). Catalysed by muconate cycloisomerase: catB.
